Nucleotides and nucleic acids in Xanthomonas massiliensis SN8
Subsystem of EMBL GEMs Xanthomonas massiliensis SN8, a genome-scale metabolic model of Xanthomonas massiliensis SN8. It holds 3 reactions and 2 genes.
The model file names no subsystems; reactions are grouped by the subsystem or pathway that their identifiers have in BiGG, VMH, KEGG or MetaCyc, so a group may be only a fragment of its pathway.

1. Deoxycytidine kinase (ADADir), EC 2.7.1.145, 2.7.1.213, 2.7.1.74
   ATP + Deoxycytidine -> ADP + DCMP + H+  (cytosol)

2. Deoxyinosine kinase (DINSK)
   ATP + Deoxyinosine -> ADP + DIMP  (cytosol)

3. Uricase (URIC), EC 1.7.3.3
   2 H2O + O2 + Urate -> Allantoin + CO2 + Hydrogen peroxide  (cytosol)
   Genes: WP_066093112.1 or WP_066093118.1

Genes: WP_066093112.1, WP_066093118.1